Cholesterol metabolism in Homo sapiens
Subsystem of blankName (saracardoso/Metabolic_Models), a genome-scale metabolic model of Homo sapiens. It holds 57 reactions and 31 genes.

- acetoacetyl-CoA + acetyl-CoA + H2O => CoA + H+ + HMG-CoA in the cytosol. MAR01437 (EC 2.3.3.10), encoded by HMGCS1. PMID 7913309, 11087424, 11108725, 1358203, 7893153.
- (R)-5-diphosphomevalonate + ATP => ADP + CO2 + isopentenyl-pPP + Pi in the cytosol. MAR01451 (EC 4.1.1.33), encoded by MVD. PMID 8626466, 11108725, 12121718, 12520181, 12736493, 12913254, 14972328, 15467276, 17180682, 8626466, 9375384.
- dimethylallyl-PP + isopentenyl-pPP => geranyl-PP + PPi in the cytosol. MAR01457 (EC 2.5.1.1, 2.5.1.10, 2.5.1.29), encoded by GGPS1 or FDPS. PMID 10026212, 9741684, 16684881, 11108725, 12121718, 17180682, 7295734, 8119922, 8188698.
- geranyl-PP + isopentenyl-pPP => farnesyl-PP + PPi in the cytosol. MAR01460 (EC 2.5.1.1, 2.5.1.10, 2.5.1.29), encoded by GGPS1 or FDPS. PMID 10026212, 9741684, 16684881, 11108725, 12121718, 17180682, 7295734, 8119922, 8188698.
- H+ + NADH + O2 + provitamin D3 => 27alpha-hydroxy-7-dehydrocholesterol + H2O + NAD+ in the cytosol. MAR01531 (EC 1.14.13.15), encoded by CYP27A1. PMID 11254748, 12581873. Closed in the default model.
- H+ + NADPH + zymosterol => cholestenol + NADP+ in the cytosol. MAR01570 (EC 1.3.1.72), encoded by DHCR24. PMID 12162789, 9291139, 9638657. Closed in the default model.
- HMG-CoA => acetoacetate + acetyl-CoA in the mitochondria. MAR01577 (EC 4.1.3.4), encoded by HMGCL or HMGCLL1. PMID 8440722, 164460, 8440722. Closed in the default model.
- acetoacetate + ATP + CoA => acetoacetyl-CoA + AMP + PPi in the mitochondria. MAR01576 (EC 6.2.1.16), encoded by AACS. PMID 4073493.
- acetoacetyl-CoA + CoA <=> 2 acetyl-CoA in the peroxisome. MAR03105 (EC 2.3.1.9), encoded by ACAT2. PMID 10064897, 10806397, 1121274, 11330060, 15733928, 1679347, 16927236, 17236799, 1735445, 1979337, 3194209, 6131897, 6378901, 7911016, 8241273.
- 2 H+ + HMG-CoA + 2 NADPH => (R)-mevalonate + CoA + 2 NADP+ in the peroxisome. MAR04630 (EC 1.1.1.34), encoded by HMGCR. PMID 10698924, 11108725, 12454262, 3745272, 3883347. Closed in the default model.
- (R)-mevalonate + ATP => ADP + H+ + (R)-5-phosphomevalonate in the peroxisome. Mevalonate Kinase (ATP) (EC 2.7.1.36), encoded by MVK. PMID 11111079.
- ATP + (R)-5-phosphomevalonate => ADP + (R)-5-diphosphomevalonate in the peroxisome. Phosphomevalonate Kinase (EC 2.7.4.2), encoded by PMVK. PMID 11111079.
- ATP + (R)-5-diphosphomevalonate => ADP + CO2 + isopentenyl-pPP + Pi in the peroxisome. Diphosphomevalonate Decarboxylase (EC 4.1.1.33), encoded by MVD. PMID 8188698.
- isopentenyl-pPP + dimethylallyl-PP => PPi + geranyl-PP in the peroxisome. Dimethylallyltranstransferase (EC 2.5.1.1), encoded by FDPS. PMID 8188698.
- isopentenyl-pPP + geranyl-PP => PPi + farnesyl-PP in the peroxisome. Geranyltranstransferase (EC 2.5.1.10), encoded by FDPS. PMID 8188698.
- isopentenyl-pPP <=> dimethylallyl-PP in the peroxisome. Isopentenyl-Diphosphate D-Isomerase (EC 5.3.3.2), encoded by IDI1 or IDI2. PMID 11111079.
- HMG-CoA => acetyl-CoA + acetoacetate in the peroxisome. Hydroxymethylglutaryl Coenzyme A Lyase (EC 4.1.3.4), encoded by HMGCL. PMID 11111079.
- 2 H+ + lanosterol + 3 NADPH + 3 O2 => 4,4-dimethyl-5alpha-cholesta-8,14,24-trien-3beta-ol + formate + 4 H2O + 3 NADP+ in the cytosol. Cytochrome P450 Lanosterol 14-Alpha-Demethylase (NADP) (EC 1.14.14.1), encoded by CYP4F8. PMID 10405341.
- cholesterol + H+ + NADPH + O2 => H2O + NADP+ + 20-hydroxycholesterol in the mitochondria. Cholesterol Monooxygenase, no gene assigned. PMID 1525048. Closed in the default model.
- H+ + NADPH + 2 farnesyl-PP => NADP+ + 2 PPi + squalene in the endoplasmic reticulum. Squalene Synthase (EC 2.5.1.21), encoded by FDFT1. PMID 1318747.
- H+ + NADPH + O2 + squalene => H2O + NADP+ + squalene 2,3-oxide in the endoplasmic reticulum. Squalene Epoxidase, Endoplasmic Reticular (NADP) (EC 1.14.99.7), encoded by SQLE. PMID 1964954.
- squalene 2,3-oxide => lanosterol in the endoplasmic reticulum. Lanosterol Synthase (EC 5.4.99.7), encoded by LSS. PMID 17925399, 17925400, 18830876, 18830877.
- 2 H+ + 3 NADPH + 3 O2 + lanosterol => formate + 4 H2O + 3 NADP+ + 4,4-dimethyl-5alpha-cholesta-8,14,24-trien-3beta-ol in the endoplasmic reticulum. Lanosterol, NADPH:Oxygen Oxidoreductase (14-Methyl Cleaving) (EC 1.14.13.70), encoded by CYP51A1. PMID 11969204, 7946524.
- H+ + NADPH + 4,4-dimethyl-5alpha-cholesta-8,14,24-trien-3beta-ol => NADP+ + 14-demethyllanosterol in the endoplasmic reticulum. C-14 Sterol Reductase (EC 1.3.1.70), encoded by TM7SF2. PMID 16784888.
- 3 H+ + 3 NADPH + 3 O2 + 14-demethyllanosterol => 4 H2O + 3 NADP+ + 4alpha-carboxy-4beta-methyl-5alpha-cholesta-8,24-dien-3beta-ol in the endoplasmic reticulum. C-4 Sterol Methyl Oxidase (4, 4-Dimethylzymosterol) (EC 4.2.1.17), encoded by MSMO1.
- NADP+ + 4alpha-carboxy-4beta-methyl-5alpha-cholesta-8,24-dien-3beta-ol => CO2 + H+ + NADPH + 3-keto-4-methylzymosterol in the endoplasmic reticulum. C-3 Sterol Dehydrogenase (4-Methylzymosterol), encoded by NSDHL. PMID 10710235, 14506130.
- NADP+ + O2 + 3-keto-4-methylzymosterol => CO2 + H+ + NADPH + Zymosterol Intermediate 2 in the endoplasmic reticulum. C-4 Methyl Sterol Oxidase, encoded by NSDHL.
- H+ + NADPH + Zymosterol Intermediate 2 => NADP+ + zymosterol in the endoplasmic reticulum. C-3 Sterol Keto Reductase (Zymosterol) (EC 4.2.1.17), encoded by HSD17B4. PMID 12829805.
- zymosterol => 5alpha-cholesta-7,24-dien-3beta-ol in the endoplasmic reticulum. 3-Beta-Hydroxysteroid-Delta (8), Delta (7)-Isomerase (EC 5.3.3.5), encoded by EBP. PMID 10391219.
- H+ + NADPH + O2 + 5alpha-cholesta-7,24-dien-3beta-ol => 2 H2O + NADP+ + 7-dehydrodesmosterol in the endoplasmic reticulum. Lathosterol Oxidase (EC 1.3.3.2), encoded by SC5D. PMID 10344195.
- H+ + NADPH + 7-dehydrodesmosterol => NADP+ + desmosterol in the endoplasmic reticulum. 7-Dehydrocholesterol Reductase (EC 1.3.1.21), encoded by DHCR7. PMID 9465114.
- FADH2 + desmosterol => cholesterol + FAD in the endoplasmic reticulum. 24-Dehydrocholesterol Reductase [Precursor] (EC 2.3.1.42), encoded by DHCR24. PMID 17984220, 19520779, 19520780. Closed in the default model.
- H+ + NADPH + desmosterol => cholesterol + NADP+ in the endoplasmic reticulum. Desmosterol Reductase, encoded by DHCR24. PMID 17015489, 18216769, 6833883, 11229876.
- H+ + NADPH + zymosterol <=> NADP+ + cholestenol in the endoplasmic reticulum. Delta24-Sterol Reductase (EC 1.3.1.72), encoded by DHCR24. PMID 12162789, 9291139, 9638657.
- cholestenol => lathosterol in the endoplasmic reticulum. 3-Beta-Hydroxysteroid-Delta (8), Delta (7)-Isomerase (EC 5.3.3.5), encoded by EBP. PMID 10391219.
- H+ + NADPH + O2 + lathosterol => 2 H2O + NADP+ + provitamin D3 in the endoplasmic reticulum. Lathosterol Oxidase (EC 1.3.3.2), encoded by SC5D or CYP7A1. PMID 10344195.
- H+ + NADPH + provitamin D3 => cholesterol + NADP+ in the endoplasmic reticulum. 7-Dehydrocholesterol Reductase (EC 1.3.1.21), encoded by DHCR7. PMID 15670717.
- NADP+ + lathosterol => H+ + NADPH + 5alpha-cholesta-7,24-dien-3beta-ol in the endoplasmic reticulum. Lanosterol D24-Reductase (EC 1.3.1.72), encoded by DHCR24. PMID 7946524. Closed in the default model.
- lathosterol <=> cholestenol in the endoplasmic reticulum. 5Alpha-Cholest-7-En-3Beta-Ol Delta7-Delta8-Isomerase (EC 5.3.3.5), encoded by EBP. PMID 12133002, 4475632, 5810070.
- NAD+ + O2 + 3-keto-4-methylzymosterol => CO2 + H+ + NADH + Zymosterol Intermediate 2 in the endoplasmic reticulum. C-4 Methyl Sterol Oxidase, encoded by MSMO1 or NSDHL.
- 3 H+ + NADP+ + 3-keto-4-methylzymosterol => NADPH + 4alpha-methylzymosterol in the endoplasmic reticulum. Hydroxysteroid (17-Beta) Dehydrogenase 7 (EC 1.1.1.270), encoded by HSD17B7. PMID 10544267, 12732193, 12829805. Closed in the default model.
- 2 H2O + 4alpha-methylzymosterol => CO2 + 6 H+ + zymosterol in the endoplasmic reticulum. Biosynthesis of Steroids Enzyme Catalyzed, no gene assigned. PMID 11108725. Closed in the default model.
- NAD+ + 4alpha-carboxy-4beta-methyl-5alpha-cholesta-8,24-dien-3beta-ol => CO2 + H+ + NADH + 3-keto-4-methylzymosterol in the endoplasmic reticulum. C-3 Sterol Dehydrogenase (4-Methylzymosterol), encoded by NSDHL. PMID 12829805.
- NADP+ + 14-demethyllanosterol <=> H+ + NADPH + 4,4-dimethyl-5alpha-cholesta-8,14,24-trien-3beta-ol in the endoplasmic reticulum. 4, 4-Dimethyl-5A-Cholesta-8, 24-Dien-3B-Ol:NADP+ D14-Oxidoreductase (EC 1.3.1.70), encoded by TM7SF2. PMID 11969204, 7946524.
- H+ + NADPH + 2 O2 + 14-demethyllanosterol => 2 H2O + NADP+ + 4alpha-carboxy-4beta-methyl-5alpha-cholesta-8,24-dien-3beta-ol in the endoplasmic reticulum. Methylsterol Monooxygenase (EC 1.14.13.72), no gene assigned. PMID 14653780, 6299366, 7430141.
- H+ + NADPH + presqualene-PP <=> NADP+ + PPi + squalene in the endoplasmic reticulum. Presqualene Diphosphate:Farnesyl-Diphosphate Farnesyltransferase (EC 2.5.1.21), encoded by FDFT1. PMID 10449533, 1527001, 7864626, 8509416.
- 2 farnesyl-PP <=> PPi + presqualene-PP in the endoplasmic reticulum. Farnesyl-Diphosphate:Farnesyl-Diphosphate Farnesyltransferase (EC 2.5.1.21), encoded by FDFT1. PMID 11108725, 1527001, 17180682, 7864626, 8509416.
- 3 24,25-dihydrolanosterol + CO2 <=> 2 H2O + 3 4,4-Dimethylcholesta-8(9),14-Dien-3Beta-Ol + 4 One Carbon Unit in the cytosol. RE3180C, no gene assigned. PMID 11111101.
- H+ + NADPH + 4,4-Dimethylcholesta-8(9),14-Dien-3Beta-Ol <=> 4,4-dimethyl-5alpha-cholesta-8-en-3-beta-ol + NADP+ in the cytosol. Delta14-Sterol Reductase (EC 1.3.1.70), encoded by TM7SF2. PMID 11111101.
- CO2 + 3 lanosterol => 3 4,4-dimethyl-5alpha-cholesta-8,14,24-trien-3beta-ol + 2 H2O + 4 One Carbon Unit in the cytosol. RE3181C, no gene assigned. PMID 11111101.
- H2O + 1-Gamma-Linolenoyl-Cholesterol, Cholesterol-Ester (18:3, Delta 6, 9, 12) => cholesterol + gamma-linolenate + H+ in the lysosome. Hydrolysis of 1-Gamma-Linolenoyl-Cholesterol, Cholesterol-Ester (18:3, Delta 6, 9, 12) (EC 3.1.1.13), encoded by LIPA or CEL. PMID 377822. Closed in the default model.
- H2O + 1-Linoleoyl-Cholesterol, Cholesterol-Ester (18:2, Delta 9, 12) => cholesterol + H+ + linoleate in the lysosome. Hydrolysis of 1-Linoleoyl-Cholesterol, Cholesterol-Ester (18:2, Delta 9, 12) (EC 3.1.1.13), encoded by LIPA or CEL. PMID 377822. Closed in the default model.
- H2O + 1-Vaccenoyl-Cholesterol, Cholesterol-Ester (18:1, Delta 11) => cholesterol + cis-vaccenic acid + H+ in the lysosome. Hydrolysis of 1-Vaccenoyl-Cholesterol, Cholesterol-Ester (18:1, Delta 11) (EC 3.1.1.13), encoded by LIPA or CEL. PMID 377822. Closed in the default model.
- H2O + 1-Timnodnoyl-Cholesterol, Cholesterol-Ester (20:5, Delta 5,8,11,14,17) => cholesterol + EPA + H+ in the lysosome. Hydrolysis of 1-Timnodnoyl-Cholesterol, Cholesterol-Ester (20:5, Delta 5, 8, 11, 14, 17) (EC 3.1.1.13), encoded by LIPA or CEL. PMID 377822. Closed in the default model.
- H2O + Cholesteryl Arachidonate, Cholesterol-Ester (20:4, Delta 5,8,11,14) => arachidonate + cholesterol + H+ in the lysosome. Hydrolysis of Cholesteryl Arachidonate, Cholesterol-Ester (20:4, Delta 5, 8, 11, 14) (EC 3.1.1.13), encoded by LIPA or CEL. PMID 377822. Closed in the default model.
- H2O + Cholesteryl Docosahexanoate, Cholesterol-Ester (22:6, Delta 4,7,10,13,16,19) => cholesterol + DHA + H+ in the lysosome. Hydrolysis of Cholesteryl Docosahexanoate, Cholesterol-Ester (22:6, Delta 4, 7, 10, 13, 16, 19) (EC 3.1.1.13), encoded by LIPA or CEL. PMID 377822. Closed in the default model.
- (R)-mevalonate + H+ => H2O + Mevalonate-Lactone in the cytosol. Formation of Mevalonate-Lactone, no gene assigned. PMID 11522061. Closed in the default model.

Genes: HMGCS1, MVD, GGPS1, FDPS, CYP27A1, DHCR24, AACS, HMGCL, HMGCLL1, ACAT2, HMGCR, TM7SF2, NSDHL, HSD17B4, MSMO1, DHCR7, EBP, IDI1, IDI2, CYP4F8, LSS, SC5D, CYP7A1, MVK, PMVK, SQLE, FDFT1, CYP51A1, HSD17B7, LIPA, CEL